AGORA2 Salmonella enterica subsp enterica serovar Kentucky str CDC 191: Others
Organism: Salmonella enterica subsp enterica serovar Kentucky str CDC 191
8 reactions and 11 genes.

reaction | equation | compartment | EC | gene rule | PMID
CRNCDH: Carnityl-CoA dehydratse | L-Carnitinyl-CoA ⇌ crotonobetainyl-CoA + Water | cytosol | 4.2.1.149 | WP_000004376.1 or SEKB_RS04390 | -
DHBS: 2,3-dihydroxybenzoate adenylate synthase | 2,3-Dihydroxybenzoate + ATP + proton → (2,3-Dihydroxybenzoyl)adenylate + Diphosphate | cytosol | 2.7.7.58 | SEKB_RS09820 | -
MALDC: Malonate decarboxylase | Malonate + proton → Acetate + Carbon dioxide | cytosol | 4.1.1.89 | unknown genes and WP_000679050.1 and unknown genes | -
PARGIH: Protein arginine iminohydrolase | L-Arginyl-Protein + Water + proton ⇌ Ammonium + Protein L-citrulline | cytosol | - | SEKB_RS09425 | -
PRODTHLOX: NADPH protein-disulfide oxidoreductase | Nicotinamide adenine dinucleotide phosphate + Protein dithiol ⇌ proton + Nicotinamide adenine dinucleotide phosphate - reduced + Protein disulfide | cytosol | - | SEKB_RS08725 | -
TCBO: Tricarballylate oxidase | Ubiquinone-8 + Tricarballylate → cis-Aconitate + Ubiquinol-8 | cytosol | - | SEKB_RS05420 and SEKB_RS05425 | -
TPRDPCOAS: triphosphoribosyl-dephospho-CoA synthase | ATP + Dephospho-CoA + proton ⇌ Adenine + 2-(5-triphosphoribosyl)-3-dephospho-CoA | cytosol | - | SEKB_RS11795 or WP_000706208.1 | -
TRDOXOX: Peptide-methionine thioredoxin-disulfide S-oxidoreductase | Water + Peptide-L-methionine + Oxidized thioredoxin ⇌ Peptide-L-methionine (R)-S-oxide + Reduced thioredoxin | cytosol | - | SEKB_RS16735 | -

Genes: WP_000004376.1, SEKB_RS04390, SEKB_RS09820, WP_000679050.1, SEKB_RS09425, SEKB_RS08725, SEKB_RS05420, SEKB_RS05425, SEKB_RS11795, WP_000706208.1, SEKB_RS16735